Desulfovibrio_1 (cgj-tang/MAMBO_MCMC_run): Ubiquinone and other terpenoid-quinone biosynthesis
Organism: Nitratidesulfovibrio vulgaris DP4
7 reactions and 5 genes.
The model file names no subsystems; reactions are grouped by the subsystem or pathway that their identifiers have in BiGG, VMH, KEGG or MetaCyc, so a group may be only a fragment of its pathway.

1. L-Tyrosine:2-oxoglutarate aminotransferase, EC 2.6.1.1, 2.6.1.5, 2.6.1.57
   2-Oxoglutarate + L-Tyrosine <=> L-Glutamate + p-hydroxyphenylpyruvate  (cytosol_0)
   Genes: ((fig|391774.8.peg.321) or (fig|391774.8.peg.2780) or (fig|391774.8.peg.3152) or (fig|391774.8.peg.2363)) or (fig|391774.8.peg.2363) or ((fig|391774.8.peg.2177) and (fig|391774.8.peg.2177))

2. S adenosyl L methionine 3 all trans octaprenylbenzene 1 2 diol 2 O methyltransferase, EC 2.1.1.222
   S-Adenosyl-L-methionine + 2-Octaprenyl-6-hydroxyphenol => S-Adenosyl-homocysteine + H+ + 2-Octaprenyl-6-methoxyphenol  (cytosol_0)
   Genes: unknown gene

3. all trans octaprenyl diphosphate 4 hydroxybenzoate 3 octaprenyltransferase, EC 2.5.1.-, 2.5.1.39
   4-Hydroxybenzoate + Farnesylfarnesylgeraniol => PPi + H+ + 3-Octaprenyl-4-hydroxybenzoate  (cytosol_0)
   Genes: unknown gene

4. 3 octaprenyl 4 hydroxybenzoate carboxy lyase, EC 4.1.1.-
   H+ + 3-Octaprenyl-4-hydroxybenzoate => CO2 + 2-Octaprenylphenol  (cytosol_0)
   Genes: unknown gene

5. rxn03397_c0, EC 2.1.1.201
   S-Adenosyl-L-methionine + 2-Octaprenyl-6-methoxy-1,4-benzoquinone => S-Adenosyl-homocysteine + H+ + 2-Octaprenyl-3-methyl-6-methoxy-1,4-benzoquinone  (cytosol_0)
   Genes: unknown gene

6. 2 Octaprenyl 3 methyl 6 methoxy 1 4 benzoquinone NADPH2 oxygen oxidoreductase, EC 1.14.13.-
   NADPH + O2 + H+ + 2-Octaprenyl-3-methyl-6-methoxy-1,4-benzoquinone => H2O + NADP + 2-Octaprenyl-3-methyl-5-hydroxy-6-methoxy-1,4-benzoquinone  (cytosol_0)
   Genes: unknown gene

7. 3-demethylubiquinone-9 3-o-methyltransferase, EC 2.1.1.64
   S-Adenosyl-L-methionine + 2-Octaprenyl-3-methyl-5-hydroxy-6-methoxy-1,4-benzoquinone => S-Adenosyl-homocysteine + H+ + Ubiquinone-8  (cytosol_0)
   Genes: unknown gene